# Fatty acid degradation - Pseudomonas putida KT2440
KEGG pathway ppu00071
Organism: Pseudomonas putida KT2440 (Prokaryotes > Bacteria > other Gammaproteobacteria > Pseudomonas)
Derived from the reference map by orthology, which does not show that the pathway is active here.
Class: Metabolism > Lipid metabolism

beta-Oxidation (module M00087, complete in this genome):
(1) Palmitoyl-CoA => trans-Hexadec-2-enoyl-CoA. Palmitoyl-CoA + FAD <=> trans-Hexadec-2-enoyl-CoA + FADH2 (R01279, EC 1.3.8.7, 1.3.99.-). Catalysed by acyl-CoA dehydrogenase: PP_2437, PP_2793, PP_3725; acyl-CoA dehydrogenase: fadE (PP_1893).
(2) trans-Hexadec-2-enoyl-CoA <=> (S)-3-Hydroxyhexadecanoyl-CoA. (S)-3-Hydroxyhexadecanoyl-CoA <=> trans-Hexadec-2-enoyl-CoA + H2O (R04738, EC 4.2.1.17). Catalysed by enoyl-CoA hydratase: PP_2217, paaF (PP_3284); 3-hydroxyacyl-CoA dehydrogenase / enoyl-CoA hydratase / 3-hydroxybutyryl-CoA epimerase / enoyl-CoA isomerase: fadB (PP_2136).
(3) (S)-3-Hydroxyhexadecanoyl-CoA <=> 3-Oxopalmitoyl-CoA. (S)-3-Hydroxyhexadecanoyl-CoA + NAD+ <=> 3-Oxopalmitoyl-CoA + NADH + H+ (R04737, EC 1.1.1.35). Catalysed by 3-hydroxyacyl-CoA dehydrogenase / enoyl-CoA hydratase / 3-hydroxybutyryl-CoA epimerase / enoyl-CoA isomerase: fadB.
(4) 3-Oxopalmitoyl-CoA <=> Tetradecanoyl-CoA + Acetyl-CoA. Tetradecanoyl-CoA + Acetyl-CoA <=> CoA + 3-Oxopalmitoyl-CoA (R03991, EC 2.3.1.16). Catalysed by acetyl-CoA acyltransferase: fadA (PP_2051), pcaF-II (PP_2137).
(5) Tetradecanoyl-CoA => trans-Tetradec-2-enoyl-CoA. Tetradecanoyl-CoA + FAD <=> trans-Tetradec-2-enoyl-CoA + FADH2 (R03990, EC 1.3.8.7, 1.3.99.-). Catalysed by acyl-CoA dehydrogenase: PP_2437, PP_2793, PP_3725; acyl-CoA dehydrogenase: fadE.
(6) trans-Tetradec-2-enoyl-CoA <=> (S)-3-Hydroxytetradecanoyl-CoA. (S)-3-Hydroxytetradecanoyl-CoA <=> trans-Tetradec-2-enoyl-CoA + H2O (R04740, EC 4.2.1.17). Catalysed by enoyl-CoA hydratase: PP_2217, paaF; 3-hydroxyacyl-CoA dehydrogenase / enoyl-CoA hydratase / 3-hydroxybutyryl-CoA epimerase / enoyl-CoA isomerase: fadB.
(7) (S)-3-Hydroxytetradecanoyl-CoA <=> 3-Oxotetradecanoyl-CoA. (S)-3-Hydroxytetradecanoyl-CoA + NAD+ <=> 3-Oxotetradecanoyl-CoA + NADH (R04739, EC 1.1.1.35). Catalysed by 3-hydroxyacyl-CoA dehydrogenase / enoyl-CoA hydratase / 3-hydroxybutyryl-CoA epimerase / enoyl-CoA isomerase: fadB.
(8) 3-Oxotetradecanoyl-CoA <=> Lauroyl-CoA + Acetyl-CoA. Lauroyl-CoA + Acetyl-CoA <=> CoA + 3-Oxotetradecanoyl-CoA (R03858, EC 2.3.1.16). Catalysed by acetyl-CoA acyltransferase: fadA, pcaF-II.
(9) Lauroyl-CoA => 2-trans-Dodecenoyl-CoA. Lauroyl-CoA + FAD <=> 2-trans-Dodecenoyl-CoA + FADH2 (R03857, EC 1.3.8.7, 1.3.99.-). Catalysed by acyl-CoA dehydrogenase: PP_2437, PP_2793, PP_3725; acyl-CoA dehydrogenase: fadE.
(10) 2-trans-Dodecenoyl-CoA <=> (S)-3-Hydroxydodecanoyl-CoA. (S)-3-Hydroxydodecanoyl-CoA <=> 2-trans-Dodecenoyl-CoA + H2O (R04170, EC 4.2.1.17). Catalysed by enoyl-CoA hydratase: PP_2217, paaF; 3-hydroxyacyl-CoA dehydrogenase / enoyl-CoA hydratase / 3-hydroxybutyryl-CoA epimerase / enoyl-CoA isomerase: fadB.
(11) (S)-3-Hydroxydodecanoyl-CoA <=> 3-Oxododecanoyl-CoA. (S)-3-Hydroxydodecanoyl-CoA + NAD+ <=> 3-Oxododecanoyl-CoA + NADH + H+ (R04741, EC 1.1.1.35). Catalysed by 3-hydroxyacyl-CoA dehydrogenase / enoyl-CoA hydratase / 3-hydroxybutyryl-CoA epimerase / enoyl-CoA isomerase: fadB.
(12) 3-Oxododecanoyl-CoA <=> Decanoyl-CoA + Acetyl-CoA. Decanoyl-CoA + Acetyl-CoA <=> CoA + 3-Oxododecanoyl-CoA (R04742, EC 2.3.1.16). Catalysed by acetyl-CoA acyltransferase: fadA, pcaF-II.
(13) Decanoyl-CoA => trans-Dec-2-enoyl-CoA. Decanoyl-CoA + FAD <=> trans-Dec-2-enoyl-CoA + FADH2 (R04754, EC 1.3.8.7, 1.3.99.-). Catalysed by acyl-CoA dehydrogenase: PP_2437, PP_2793, PP_3725; acyl-CoA dehydrogenase: fadE.
(14) trans-Dec-2-enoyl-CoA <=> (S)-Hydroxydecanoyl-CoA. (S)-Hydroxydecanoyl-CoA <=> trans-Dec-2-enoyl-CoA + H2O (R04744, EC 4.2.1.17). Catalysed by enoyl-CoA hydratase: PP_2217, paaF; 3-hydroxyacyl-CoA dehydrogenase / enoyl-CoA hydratase / 3-hydroxybutyryl-CoA epimerase / enoyl-CoA isomerase: fadB.
(15) (S)-Hydroxydecanoyl-CoA <=> 3-Oxodecanoyl-CoA. Reaction R04743. No gene is listed for this step.
(16) 3-Oxodecanoyl-CoA <=> Octanoyl-CoA + Acetyl-CoA. Octanoyl-CoA + Acetyl-CoA <=> CoA + 3-Oxodecanoyl-CoA (R03778, EC 2.3.1.16). Catalysed by acetyl-CoA acyltransferase: fadA, pcaF-II.
(17) Octanoyl-CoA => trans-Oct-2-enoyl-CoA. Octanoyl-CoA + FAD <=> trans-Oct-2-enoyl-CoA + FADH2 (R03777, EC 1.3.8.7, 1.3.99.-). Catalysed by acyl-CoA dehydrogenase: PP_2437, PP_2793, PP_3725; acyl-CoA dehydrogenase: fadE.
(18) trans-Oct-2-enoyl-CoA <=> (S)-3-Hydroxyoctanoyl-CoA. (S)-3-Hydroxyoctanoyl-CoA <=> trans-Oct-2-enoyl-CoA + H2O (R04746, EC 4.2.1.17). Catalysed by enoyl-CoA hydratase: PP_2217, paaF; 3-hydroxyacyl-CoA dehydrogenase / enoyl-CoA hydratase / 3-hydroxybutyryl-CoA epimerase / enoyl-CoA isomerase: fadB.
(19) (S)-3-Hydroxyoctanoyl-CoA <=> 3-Oxooctanoyl-CoA. (S)-3-Hydroxyoctanoyl-CoA + NAD+ <=> 3-Oxooctanoyl-CoA + NADH + H+ (R04745, EC 1.1.1.35). Catalysed by 3-hydroxyacyl-CoA dehydrogenase / enoyl-CoA hydratase / 3-hydroxybutyryl-CoA epimerase / enoyl-CoA isomerase: fadB.
(20) 3-Oxooctanoyl-CoA <=> Hexanoyl-CoA + Acetyl-CoA. Hexanoyl-CoA + Acetyl-CoA <=> CoA + 3-Oxooctanoyl-CoA (R04747, EC 2.3.1.16). Catalysed by acetyl-CoA acyltransferase: fadA, pcaF-II.
(21) Hexanoyl-CoA => trans-Hex-2-enoyl-CoA. Hexanoyl-CoA + FAD <=> trans-Hex-2-enoyl-CoA + FADH2 (R04751, EC 1.3.8.1, 1.3.8.7, 1.3.99.-). Catalysed by butyryl-CoA dehydrogenase: acd (PP_2216); acyl-CoA dehydrogenase: PP_2437, PP_2793, PP_3725; acyl-CoA dehydrogenase: fadE.
(22) trans-Hex-2-enoyl-CoA <=> (S)-Hydroxyhexanoyl-CoA. (S)-Hydroxyhexanoyl-CoA <=> trans-Hex-2-enoyl-CoA + H2O (R04749, EC 4.2.1.17). Catalysed by enoyl-CoA hydratase: PP_2217, paaF; 3-hydroxyacyl-CoA dehydrogenase / enoyl-CoA hydratase / 3-hydroxybutyryl-CoA epimerase / enoyl-CoA isomerase: fadB.
(23) (S)-Hydroxyhexanoyl-CoA <=> 3-Oxohexanoyl-CoA. (S)-Hydroxyhexanoyl-CoA + NAD+ <=> 3-Oxohexanoyl-CoA + NADH + H+ (R04748, EC 1.1.1.35). Catalysed by 3-hydroxyacyl-CoA dehydrogenase / enoyl-CoA hydratase / 3-hydroxybutyryl-CoA epimerase / enoyl-CoA isomerase: fadB.
(24) 3-Oxohexanoyl-CoA <=> Butanoyl-CoA + Acetyl-CoA. Acetyl-CoA + Butanoyl-CoA <=> CoA + 3-Oxohexanoyl-CoA (R01177, EC 2.3.1.16, 2.3.1.9). Catalysed by acetyl-CoA C-acetyltransferase: PP_0582, PP_2215, PP_3355, bktB (PP_3754), yqeF (PP_4636), fadA; acetyl-CoA acyltransferase: fadA, pcaF-II.
(25) Butanoyl-CoA => Crotonoyl-CoA. Butanoyl-CoA + FAD <=> FADH2 + Crotonoyl-CoA (R01175, EC 1.3.8.1, 1.3.8.7, 1.3.99.-). Catalysed by butyryl-CoA dehydrogenase: acd; acyl-CoA dehydrogenase: PP_2437, PP_2793, PP_3725; acyl-CoA dehydrogenase: fadE.
(26) Crotonoyl-CoA <=> (S)-3-Hydroxybutanoyl-CoA. (S)-3-Hydroxybutanoyl-CoA <=> Crotonoyl-CoA + H2O (R03026, EC 4.2.1.17). Catalysed by enoyl-CoA hydratase: PP_2217, paaF; 3-hydroxyacyl-CoA dehydrogenase / enoyl-CoA hydratase / 3-hydroxybutyryl-CoA epimerase / enoyl-CoA isomerase: fadB.
(27) (S)-3-Hydroxybutanoyl-CoA <=> Acetoacetyl-CoA. (S)-3-Hydroxybutanoyl-CoA + NAD+ <=> Acetoacetyl-CoA + NADH + H+ (R01975, EC 1.1.1.35). Catalysed by 3-hydroxyacyl-CoA dehydrogenase / enoyl-CoA hydratase / 3-hydroxybutyryl-CoA epimerase / enoyl-CoA isomerase: fadB.
(28) Acetoacetyl-CoA <=> Acetyl-CoA. 2 Acetyl-CoA <=> CoA + Acetoacetyl-CoA (R00238, EC 2.3.1.16, 2.3.1.9). Catalysed by acetyl-CoA C-acetyltransferase: PP_0582, PP_2215, PP_3355, bktB, yqeF, fadA; acetyl-CoA acyltransferase: fadA, pcaF-II.

Further reactions:
* Hexadecanoic acid <=> Palmitoyl-CoA. ATP + Hexadecanoic acid + CoA <=> AMP + Palmitoyl-CoA + Diphosphate (R01280, EC 6.2.1.3). Catalysed by long-chain-fatty-acid---CoA ligase: fadD-I (PP_4549), fadD-II (PP_4550).
* (S)-3-Hydroxybutanoyl-CoA <=> (R)-3-Hydroxybutanoyl-CoA (R03276, EC 5.1.2.3). Catalysed by 3-hydroxyacyl-CoA dehydrogenase / enoyl-CoA hydratase / 3-hydroxybutyryl-CoA epimerase / enoyl-CoA isomerase: fadB.
* Glutaryl-CoA => Crotonoyl-CoA. Glutaryl-CoA + FAD <=> FADH2 + Crotonoyl-CoA + CO2 (R02487, EC 1.3.8.6). Catalysed by glutaryl-CoA dehydrogenase: gcdH (PP_0158).
* cis,cis-3,6-Dodecadienoyl-CoA <=> trans,cis-Lauro-2,6-dienoyl-CoA (R04756, EC 5.3.3.8). Catalysed by 3-hydroxyacyl-CoA dehydrogenase / enoyl-CoA hydratase / 3-hydroxybutyryl-CoA epimerase / enoyl-CoA isomerase: fadB.
* Primary alcohol <=> Aldehyde. Primary alcohol + NAD+ <=> Aldehyde + NADH + H+ (R00623, EC 1.1.1.1). Catalysed by S-(hydroxymethyl)glutathione dehydrogenase / alcohol dehydrogenase: frmA (PP_1616); alcohol dehydrogenase, propanol-preferring: adhP (PP_3839).
* Oxidized rubredoxin => Reduced rubredoxin. 2 Reduced rubredoxin + NAD+ + H+ <=> 2 Oxidized rubredoxin + NADH (R02000, EC 1.18.1.1). Catalysed by rubredoxin---NAD+ reductase: alkT (PP_5314), PP_5371.

Compounds on the reference map, across all species:
CoA; Acetyl-CoA; Aldehyde; Butanoyl-CoA; Palmitoyl-CoA; Fatty acid; Primary alcohol; Acyl-carrier protein; Hexadecanoic acid; Acetoacetyl-CoA; Reduced rubredoxin; Oxidized rubredoxin; Glutarate; Hexadecanal; Glutaryl-CoA; Long-chain fatty acid; 1-Hexadecanol; Crotonoyl-CoA; (S)-3-Hydroxybutanoyl-CoA; Alkane; Lauroyl-CoA; Octanoyl-CoA; Tetradecanoyl-CoA; L-Palmitoylcarnitine; 2-trans-Dodecenoyl-CoA; omega-Hydroxy fatty acid; (R)-3-Hydroxybutanoyl-CoA; alpha-Hydroxy fatty acid; (S)-3-Hydroxyhexadecanoyl-CoA; 3-Oxopalmitoyl-CoA; (S)-3-Hydroxytetradecanoyl-CoA; 3-Oxotetradecanoyl-CoA; (S)-3-Hydroxydodecanoyl-CoA; 3-Oxododecanoyl-CoA; (S)-Hydroxydecanoyl-CoA; 3-Oxodecanoyl-CoA; (S)-3-Hydroxyoctanoyl-CoA; 3-Oxooctanoyl-CoA; (S)-Hydroxyhexanoyl-CoA; 3-Oxohexanoyl-CoA; Hexanoyl-CoA; trans-Hex-2-enoyl-CoA; trans-Hexadec-2-enoyl-CoA; trans-Tetradec-2-enoyl-CoA; Decanoyl-CoA; trans-Dec-2-enoyl-CoA; trans-Oct-2-enoyl-CoA; trans,cis-Lauro-2,6-dienoyl-CoA; cis,cis-3,6-Dodecadienoyl-CoA; Long-chain acyl-[acyl-carrier protein]

Modules complete in this genome:
* beta-Oxidation, acyl-CoA synthesis (M00086)
* beta-Oxidation (M00087)

Related pathways:
* Citrate cycle (TCA cycle); Fatty acid biosynthesis; Glycerolipid metabolism; Glyoxylate and dicarboxylate metabolism; Butanoate metabolism
